# Degradation of aromatic compounds - Mediterraneibacter flintii 13CB18C
KEGG pathway mfln01220
Organism: Mediterraneibacter flintii 13CB18C
The steps and any description are KEGG's general ones. This genome's genes are matched to them by orthology.
Only part of this genome's gene assignments is listed here.
Class: Pathway map

Microorganisms are known to be capable of degrading diverse chemical substances including man-made chemicals in the environment that are mostly aromatic compounds. This diagram illustrates combination patterns of reaction modules for biodegradation of aromatic compounds, consisting of three main types of ring dihydroxylation modules, followed by meta- or ortho-cleavage modules, together with an optional preprocessing module for converting methyl group to carboxyl group on the aromatic ring.

## Reactions
  Acetaldehyde => Acetyl-CoA. Acetaldehyde + CoA + NAD+ <=> Acetyl-CoA + NADH + H+ (R00228, EC 1.2.1.10). Catalysed by acetaldehyde dehydrogenase / alcohol dehydrogenase: adhE (Meflin_10230).
  1-Hydroxymethylnaphthalene => 1-Naphthaldehyde. 1-Hydroxymethylnaphthalene + NAD+ <=> 1-Naphthaldehyde + NADH + H+ (R06917, EC 1.1.1.1). Catalysed by acetaldehyde dehydrogenase / alcohol dehydrogenase: adhE.
  (2-Naphthyl)methanol => 2-Naphthaldehyde. (2-Naphthyl)methanol + NAD+ <=> 2-Naphthaldehyde + NADH + H+ (R06927, EC 1.1.1.1). Catalysed by acetaldehyde dehydrogenase / alcohol dehydrogenase: adhE.
